Tropane, piperidine and pyridine alkaloid biosynthesis in Xanthomonas oryzae pv. oryzicola BLS256
Subsystem of Path2Models BMID000000142697, a genome-scale metabolic model of Xanthomonas oryzae pv. oryzicola BLS256. It holds 3 reactions and 5 genes.
The model assigns no subsystems; reactions are grouped by the KEGG pathway of their KEGG reaction, so a group may be only a fragment of its pathway. Arrows are two-way because the pipeline did not curate directions.

1. L-Phenylalanine:2-oxoglutarate aminotransferase, EC 2.6.1.1, 2.6.1.24, 2.6.1.42, 2.6.1.5, 2.6.1.57, 2.6.1.58, 2.6.1.60, 2.6.1.7, 2.6.1.9
   2-oxoglutarate + L-phenylalanine ⇌ keto-phenylpyruvate + L-glutamate  (intracellular)
   Genes: XOC_0156 or XOC_2217 or XOC_3680 or XOC_3682
   KEGG R00694

2. L-phenylalanine:pyruvate aminotransferase, EC 2.6.1.58
   pyruvate + L-phenylalanine ⇌ keto-phenylpyruvate + L-alanine zwitterion  (intracellular)
   Genes: XOC_0156 or XOC_2217 or XOC_3680 or XOC_3682
   KEGG R00692

3. pseudotropine:NADP+ 3-oxidoreductase, EC 1.1.1.206, 1.1.1.236
   H(+) + tropiniumone + NADPH ⇌ pseudotropinium + NADP(+)  (intracellular)
   Genes: XOC_4144
   KEGG R02832, R06734